One subsystem of Serinicoccus-marinus (paromita98/RECONSTRUCTION-OF-GENOME-SCALE-METABOLIC-MODEL), a genome-scale metabolic model of Serinicoccus marinus: 46 reactions and 5 genes.

- CoA + 3-Oxoadipyl-CoA -> Acetyl-CoA + Succinyl-CoA in the cytosol. Succinyl-CoA:acetyl-CoA C-acyltransferase (EC 2.3.1.9, 2.3.1.16), encoded by NZ_CP043808_1_2551709_2550459 or NZ_CP043808_1_568861_567644.
- Acetyl-CoA + Propionyl-CoA <-> CoA + 2-Methylacetoacetyl-CoA in the cytosol. acetyl-CoA:propanoyl-CoA 2-C-acetyltransferase (EC 2.3.1.9, 2.3.1.16), encoded by NZ_CP043808_1_2551709_2550459 or NZ_CP043808_1_568861_567644.
- Acetyl-CoA + Butyryl-CoA <-> CoA + 3-Oxohexanoyl-CoA in the cytosol. butanoyl-CoA:acetyl-CoA C-butanoyltransferase (EC 2.3.1.9, 2.3.1.16), encoded by NZ_CP043808_1_2551709_2550459 or NZ_CP043808_1_568861_567644.
- Acetyl-CoA + Octanoyl-CoA <-> CoA + 3-Oxodecanoyl-CoA in the cytosol. Octanoyl-CoA:acetyl-CoA C-acyltransferase (EC 2.3.1.9, 2.3.1.16), encoded by NZ_CP043808_1_2551709_2550459 or NZ_CP043808_1_568861_567644.
- Acetyl-CoA + Myristoyl-CoA <-> CoA + 3-Oxopalmitoyl-CoA in the cytosol. myristoyl-CoA:acetylCoA C-myristoyltransferase (EC 2.3.1.9, 2.3.1.16), encoded by NZ_CP043808_1_2551709_2550459 or NZ_CP043808_1_568861_567644.
- Acetyl-CoA + Decanoyl-CoA <-> CoA + 3-Oxododecanoyl-CoA in the cytosol. Decanoyl-CoA:acetyl-CoA C-acyltransferase (EC 2.3.1.9, 2.3.1.16), encoded by NZ_CP043808_1_2551709_2550459 or NZ_CP043808_1_568861_567644.
- Acetyl-CoA + Hexanoyl-CoA <-> CoA + 3-Oxooctanoyl-CoA in the cytosol. Hexanoyl-CoA:acetyl-CoA C-acyltransferase (EC 2.3.1.9, 2.3.1.16), encoded by NZ_CP043808_1_2551709_2550459 or NZ_CP043808_1_568861_567644.
- CoA + Benzoyl acetyl-CoA <-> H+ + Acetyl-CoA + Benzoyl-CoA in the cytosol. rxn03796 (EC 2.3.1.9, 2.3.1.16), encoded by NZ_CP043808_1_2551709_2550459 or NZ_CP043808_1_568861_567644.
- Acetyl-CoA + Acyl-CoA <-> CoA + 3-Oxoacyl-CoA in the cytosol. Acyl-CoA:acetyl-CoA C-acyltransferase (EC 2.3.1.9, 2.3.1.16), encoded by NZ_CP043808_1_2551709_2550459 or NZ_CP043808_1_568861_567644.
- Acetyl-CoA + Lauroyl-CoA <-> CoA + 3-Oxotetradecanoyl-CoA in the cytosol. Lauroyl-CoA:acetyl-CoA C-acyltransferase (EC 2.3.1.9, 2.3.1.16), encoded by NZ_CP043808_1_2551709_2550459 or NZ_CP043808_1_568861_567644.
- Acetyl-CoA + OPC6-CoA <-> CoA + 3-Oxo-OPC8-CoA in the cytosol. rxn07681 (EC 2.3.1.9, 2.3.1.16), encoded by NZ_CP043808_1_2551709_2550459 or NZ_CP043808_1_568861_567644.
- Acetyl-CoA + OPC4-CoA <-> CoA + 3-Oxo-OPC6-CoA in the cytosol. rxn07685 (EC 2.3.1.9, 2.3.1.16), encoded by NZ_CP043808_1_2551709_2550459 or NZ_CP043808_1_568861_567644.
- Acetyl-CoA + (+)-7-Isojasmonic acid CoA <-> CoA + 3-Oxo-OPC4-CoA in the cytosol. rxn07689 (EC 2.3.1.9, 2.3.1.16), encoded by NZ_CP043808_1_2551709_2550459 or NZ_CP043808_1_568861_567644.
- Acetyl-CoA + (4Z,7Z,10Z,13Z,16Z,19Z)-Docosahexaenoyl-CoA <-> CoA + (6Z,9Z,12Z,15Z,18Z,21Z)-3-Oxotetracosahexa-6,9,12,15,18,21-enoyl-CoA in the cytosol. rxn07727 (EC 2.3.1.9, 2.3.1.16), encoded by NZ_CP043808_1_2551709_2550459 or NZ_CP043808_1_568861_567644.
- Acetyl-CoA + (4Z,7Z,10Z,13Z,16Z)-Docosapentaenoyl-CoA <-> CoA + (6Z,9Z,12Z,15Z,18Z)-3-Oxotetracosapenta-6,9,12,15,18-enoyl-CoA in the cytosol. rxn07743 (EC 2.3.1.9, 2.3.1.16), encoded by NZ_CP043808_1_2551709_2550459 or NZ_CP043808_1_568861_567644.
- CoA + 7-Methyl-3-oxo-6-octenoyl-CoA <-> Acetyl-CoA + 5-Methylhex-4-enoyl-CoA in the cytosol. 7-methyl-3-oxo-6-octenoyl-CoA:acetyl-CoA C-acyltransferase (EC 2.3.1.9, 2.3.1.16), encoded by NZ_CP043808_1_2551709_2550459 or NZ_CP043808_1_568861_567644.
- CoA + 5-Methyl-3-oxo-4-hexenoyl-CoA <-> H+ + Acetyl-CoA + Dimethylacryloyl-CoA in the cytosol. 3-methylcrotonyl-CoA:acetyl-CoA C-acyltransferase (EC 2.3.1.9, 2.3.1.16), encoded by NZ_CP043808_1_2551709_2550459 or NZ_CP043808_1_568861_567644.
- 3-Hydroxyisovaleryl-CoA <-> H2O + H+ + Dimethylacryloyl-CoA in the cytosol. 3-Hydroxyisopentyl-CoA hydro-lyase (EC 4.2.1.17), no gene assigned.
- 3-Hydroxypropanoyl-CoA <-> H2O + Acrylyl-CoA in the cytosol. 3-Hydroxypropionyl-CoA hydro-lyase (EC 4.2.1.17), no gene assigned.
- (S)-3-Hydroxydodecanoyl-CoA <-> H2O + (2E)-Dodecenoyl-CoA in the cytosol. (S)-3-Hydroxydodecanoyl-CoA hydro-lyase (EC 4.2.1.17), no gene assigned.
- 2-methyl-3-hydroxy-butyryl-CoA <-> H2O + Tiglyl-CoA in the cytosol. (2S,3S)-3-Hydroxy-2-methylbutanoyl-CoA hydro-liase (EC 4.2.1.17), no gene assigned.
- H2O + H+ + Tiglyl-CoA <-> 3-Hydroxy-2-methyl-butyryl-CoA in the cytosol. Enoyl-CoA-hydratase-1 (EC 4.2.1.17), no gene assigned.
- H2O + Methacrylyl-CoA <-> (S)-3-Hydroxyisobutyryl-CoA in the cytosol. (S)-3-Hydroxyisobutyryl-CoA hydro-lyase (EC 4.2.1.17), no gene assigned.
- (S)-3-Hydroxyhexadecanoyl-CoA <-> H2O + (2E)-Hexadecenoyl-CoA in the cytosol. (S)-3-Hydroxyhexadecanoyl-CoA hydro-lyase (EC 4.2.1.17), no gene assigned.
- (S)-3-Hydroxytetradecanoyl-CoA <-> H2O + (2E)-Tetradecenoyl-CoA in the cytosol. (S)-3-Hydroxytetradecanoyl-CoA hydro-lyase (EC 4.2.1.17), no gene assigned.
- (S)-Hydroxydecanoyl-CoA <-> H2O + (2E)-Decenoyl-CoA in the cytosol. (S)-Hydroxydecanoyl-CoA hydro-lyase (EC 4.2.1.17), no gene assigned.
- (S)-Hydroxyoctanoyl-CoA <-> H2O + (2E)-Octenoyl-CoA in the cytosol. (S)-Hydroxyoctanoyl-CoA hydro-lyase (EC 4.2.1.17), no gene assigned.
- (S)-Hydroxyhexanoyl-CoA <-> H2O + (2E)-Hexenoyl-CoA in the cytosol. (S)-Hydroxyhexanoyl-CoA hydro-lyase (EC 4.2.1.17), no gene assigned.
- CoA + 3alpha,7alpha-Dihydroxy-5beta-24-oxocholestanoyl-CoA -> Propionyl-CoA + Chenodeoxyglycocholoyl-CoA in the cytosol. acetyl-CoA C-acyltransferase, putative / 3-ketoacyl-CoA thiolase, putative (EC 2.3.1.9, 2.3.1.16), encoded by NZ_CP043808_1_2551709_2550459 or NZ_CP043808_1_568861_567644.
- H2O + cis-2-Methyl-5-isopropylhexa-2,5-dienoyl-CoA <-> 3-Hydroxy-2,6-dimethyl-5-methylene-heptanoyl-CoA in the cytosol. cis-2-Methyl-5-isopropylhexa-2,5-dienoyl-CoA hydro-lyase (EC 4.2.1.17), no gene assigned.
- H2O + trans-2-Methyl-5-isopropylhexa-2,5-dienoyl-CoA <-> 3-Hydroxy-2,6-dimethyl-5-methylene-heptanoyl-CoA in the cytosol. trans-2-Methyl-5-isopropylhexa-2,5-dienoyl-CoA hydro-lyase (EC 4.2.1.17), no gene assigned.
- H2O + 5-Carboxy-2-pentenoyl-CoA <-> H+ + (3S)-3-Hydroxyadipyl-CoA in the cytosol. (3S)-3-hydroxyacyl-CoA hydro-lyase (EC 4.2.1.17), no gene assigned.
- (S)-3-Hydroxyacyl-CoA <-> H2O + trans-2-Enoyl-CoA in the cytosol. (3S)-3-Hydroxyacyl-CoA hydro-lyase (EC 4.2.1.17), no gene assigned.
- (R)-3-Hydroxyacyl-CoA <-> H2O + cis-2,3-Dehydroacyl-CoA in the cytosol. (3R)-3-Hydroxyacyl-CoA hydro-lyase (EC 4.2.1.17), no gene assigned.
- 3-Hydroxy-OPC8-CoA <-> H2O + trans-2-Enoyl-OPC8-CoA in the cytosol. rxn07679 (EC 4.2.1.17), no gene assigned.
- 3-Hydroxy-OPC6-CoA <-> H2O + trans-2-Enoyl-OPC6-CoA in the cytosol. rxn07683 (EC 4.2.1.17), no gene assigned.
- 3-Hydroxy-OPC4-CoA <-> H2O + trans-2-Enoyl-OPC4-CoA in the cytosol. rxn07687 (EC 4.2.1.17), no gene assigned.
- H2O + (2E)-5-Methylhexa-2,4-dienoyl-CoA <-> 3-Hydroxy-5-methylhex-4-enoyl-CoA in the cytosol. 3-hydroxy-5-methylhex-4-enoyl-CoA hydro-lyase (EC 4.2.1.17), no gene assigned.
- (S)-3-Hydroxyoctadecanoyl-CoA <-> H2O + (2E)-Octadecenoyl-CoA in the cytosol. 3-hydroxyacyl-CoA dehydratase (3-hydroxyoctadecanoyl-CoA) (EC 4.2.1.17), no gene assigned.
- CoA + 3-Oxostearoyl-CoA -> H+ + Acetyl-CoA + Palmitoyl-CoA in the cytosol. 3-ketoacyl-CoA thiolase (EC 2.3.1.9, 2.3.1.16), encoded by NZ_CP043808_1_2551709_2550459 or NZ_CP043808_1_568861_567644.
- O2 + Palmitoyl-CoA -> H2O2 + (2E)-Hexadecenoyl-CoA in the cytosol. acyl-CoA oxidase (hexadecanoyl-CoA), peroxisomal (EC 1.3.3.6), encoded by NZ_CP043808_1_1190269_1189148 or NZ_CP043808_1_2552489_2554324 or NZ_CP043808_1_3218600_3217449.
- H+ + O2 + strcoa -> H2O2 + (2E)-Octadecenoyl-CoA in the cytosol. acyl-CoA oxidase (octadecanoyl-CoA), peroxisomal (EC 1.3.3.6), encoded by NZ_CP043808_1_1190269_1189148 or NZ_CP043808_1_2552489_2554324 or NZ_CP043808_1_3218600_3217449.
- O2 + Myristoyl-CoA -> H2O2 + (2E)-Tetradecenoyl-CoA in the cytosol. acyl-CoA oxidase (EC 1.3.3.6), encoded by NZ_CP043808_1_1190269_1189148 or NZ_CP043808_1_2552489_2554324 or NZ_CP043808_1_3218600_3217449.
- O2 + Lauroyl-CoA -> H2O2 + (2E)-Dodecenoyl-CoA in the cytosol. acyl-CoA oxidase (dodecanoyl-CoA), peroxisomal (EC 1.3.3.6), encoded by NZ_CP043808_1_1190269_1189148 or NZ_CP043808_1_2552489_2554324 or NZ_CP043808_1_3218600_3217449.
- O2 + Decanoyl-CoA -> H2O2 + (2E)-Decenoyl-CoA in the cytosol. acyl-CoA oxidase (decanoyl-CoA), peroxisomal (EC 1.3.3.6), encoded by NZ_CP043808_1_1190269_1189148 or NZ_CP043808_1_2552489_2554324 or NZ_CP043808_1_3218600_3217449.
- H2O + H+ + Methacrylyl-CoA <-> 3-Hydroxyisobutyryl-CoA in the cytosol. Enoyl-CoA hydratase (EC 4.2.1.17), no gene assigned.

Subsystem: (4Z,7Z,10Z,13Z,16Z)-docosapentaenoate biosynthesis (6-desaturase)